A KEGG organism pathway
Organism: Aeromonas hydrophila AL06-06 (Prokaryotes > Bacteria > other Gammaproteobacteria > Aeromonas)
Genes are placed on KEGG's reference pathway by orthology. The organism may not use every step.
Only part of this genome's gene assignments is listed here.

## Reaction sequence 1 (genes listed for only part of it)
1. D-Glyceraldehyde 3-phosphate + Pyruvate <=> 1-Deoxy-D-xylulose 5-phosphate. Pyruvate + D-Glyceraldehyde 3-phosphate <=> 1-Deoxy-D-xylulose 5-phosphate + CO2 (R05636, EC 2.2.1.7). Catalysed by 1-deoxy-D-xylulose-5-phosphate synthase: RY45_17125.
2. 1-Deoxy-D-xylulose 5-phosphate => 2-C-Methyl-D-erythritol 4-phosphate. 2-C-Methyl-D-erythritol 4-phosphate + NADP+ <=> 1-Deoxy-D-xylulose 5-phosphate + NADPH + H+ (R05688, EC 1.1.1.267). Catalysed by 1-deoxy-D-xylulose-5-phosphate reductoisomerase: RY45_06325.
3. 2-C-Methyl-D-erythritol 4-phosphate => 4-(Cytidine 5'-diphospho)-2-C-methyl-D-erythritol. 2-C-Methyl-D-erythritol 4-phosphate + CTP <=> 4-(Cytidine 5'-diphospho)-2-C-methyl-D-erythritol + Diphosphate (R05633, EC 2.7.7.60). Catalysed by 2-C-methyl-D-erythritol 4-phosphate cytidylyltransferase: RY45_04615.
4. 4-(Cytidine 5'-diphospho)-2-C-methyl-D-erythritol => 2-Phospho-4-(cytidine 5'-diphospho)-2-C-methyl-D-erythritol. Reaction R05634.
5. 2-Phospho-4-(cytidine 5'-diphospho)-2-C-methyl-D-erythritol => 2-C-Methyl-D-erythritol 2,4-cyclodiphosphate. 2-Phospho-4-(cytidine 5'-diphospho)-2-C-methyl-D-erythritol <=> 2-C-Methyl-D-erythritol 2,4-cyclodiphosphate + CMP (R05637, EC 4.6.1.12). Catalysed by 2-C-methyl-D-erythritol 2,4-cyclodiphosphate synthase: ispF (RY45_04620).
6. 2-C-Methyl-D-erythritol 2,4-cyclodiphosphate => 1-Hydroxy-2-methyl-2-butenyl 4-diphosphate. 2-C-Methyl-D-erythritol 2,4-cyclodiphosphate + 2 Reduced ferredoxin <=> 1-Hydroxy-2-methyl-2-butenyl 4-diphosphate + H2O + 2 Oxidized ferredoxin (R08689, EC 1.17.7.1). Catalysed by (E)-4-hydroxy-3-methylbut-2-enyl-diphosphate synthase: RY45_09590. Alternatively: 1-Hydroxy-2-methyl-2-butenyl 4-diphosphate + H2O + Oxidized flavodoxin <=> 2-C-Methyl-D-erythritol 2,4-cyclodiphosphate + Reduced flavodoxin (R10859, EC 1.17.7.3). Catalysed by (E)-4-hydroxy-3-methylbut-2-enyl-diphosphate synthase: RY45_09590.
7. 1-Hydroxy-2-methyl-2-butenyl 4-diphosphate => Isopentenyl diphosphate. 1-Hydroxy-2-methyl-2-butenyl 4-diphosphate + 2 Reduced ferredoxin + 2 H+ <=> Isopentenyl diphosphate + 2 Oxidized ferredoxin + H2O (R05884, EC 1.17.7.4). Catalysed by 4-hydroxy-3-methylbut-2-en-1-yl diphosphate reductase: ispH (RY45_03885).
8. Isopentenyl diphosphate <=> Dimethylallyl diphosphate. Reaction R01123.

## Reaction sequence 2 (genes listed for only part of it)
1. Dimethylallyl diphosphate + Isopentenyl diphosphate => Geranyl diphosphate. Dimethylallyl diphosphate + Isopentenyl diphosphate <=> Diphosphate + Geranyl diphosphate (R01658, EC 2.5.1.1). Catalysed by farnesyl diphosphate synthase: RY45_17120.
2. Geranyl diphosphate + Isopentenyl diphosphate => trans,trans-Farnesyl diphosphate. Geranyl diphosphate + Isopentenyl diphosphate <=> Diphosphate + trans,trans-Farnesyl diphosphate (R02003, EC 2.5.1.10). Catalysed by farnesyl diphosphate synthase: RY45_17120.
3. trans,trans-Farnesyl diphosphate + Isopentenyl diphosphate => Geranylgeranyl diphosphate. Reaction R02061.

## Further reactions
* Acetyl-CoA <=> Acetoacetyl-CoA. 2 Acetyl-CoA <=> CoA + Acetoacetyl-CoA (R00238, EC 2.3.1.9). Catalysed by acetyl-CoA C-acetyltransferase: RY45_12125.
* trans-Anhydromevalonate 5-phosphate => Isopentenyl phosphate. trans-Anhydromevalonate 5-phosphate <=> Isopentenyl phosphate + CO2 (R12895, EC 4.1.1.126). Catalysed by flavin prenyltransferase: RY45_18245.
* 1-Hydroxy-2-methyl-2-butenyl 4-diphosphate => Dimethylallyl diphosphate. Dimethylallyl diphosphate + 2 Oxidized ferredoxin + H2O <=> 1-Hydroxy-2-methyl-2-butenyl 4-diphosphate + 2 Reduced ferredoxin + 2 H+ (R08210, EC 1.17.7.4). Catalysed by 4-hydroxy-3-methylbut-2-en-1-yl diphosphate reductase: ispH.
* trans,trans-Farnesyl diphosphate => di-trans,poly-cis-Undecaprenyl diphosphate. trans,trans-Farnesyl diphosphate + 8 Isopentenyl diphosphate <=> di-trans,poly-cis-Undecaprenyl diphosphate + 8 Diphosphate (R06447, EC 2.5.1.31). Catalysed by undecaprenyl diphosphate synthase: RY45_06315.
* trans,trans-Farnesyl diphosphate => all-trans-Octaprenyl diphosphate. trans,trans-Farnesyl diphosphate + 5 Isopentenyl diphosphate <=> all-trans-Octaprenyl diphosphate + 5 Diphosphate (R09248, EC 2.5.1.90). Catalysed by octaprenyl-diphosphate synthase: RY45_05140.

The pathway described above: Terpenoid backbone biosynthesis - Aeromonas hydrophila AL06-06
KEGG pathway ahh00900
Class: Metabolism > Metabolism of terpenoids and polyketides

Terpenoids, also known as isoprenoids, are a large class of natural products consisting of isoprene (C5) units. There are two biosynthetic pathways, the mevalonate pathway and the non-mevalonate pathway or the MEP/DOXP pathway, for the terpenoid building blocks: isopentenyl diphosphate (IPP) and dimethylallyl diphosphate (DMAPP). The action of prenyltransferases then generates higher-order building blocks: geranyl diphosphate (GPP), farsenyl diphosphate (FPP), and geranylgeranyl diphosphate (GGPP), which are the precursors of monoterpenoids (C10), sesquiterpenoids (C15), and diterpenoids (C20), respectively. Condensation of these building blocks gives rise to the precursors of sterols (C30) and carotenoids (C40). The MEP/DOXP pathway is absent in higher animals and fungi, but in green plants the MEP/DOXP and mevalonate pathways co-exist in separate cellular compartments. The MEP/DOXP pathway, operating in the plastids, is responsible for the formation of essential oil monoterpenes and linalyl acetate, some sesquiterpenes, diterpenes, and carotenoids and phytol. The mevalonate pathway, operating in the cytosol, gives rise to triterpenes, sterols, and most sesquiterpenes.
